A KEGG organism pathway
Organism: Burkholderia thailandensis E264 (Prokaryotes > Bacteria > Betaproteobacteria > Burkholderia)
The steps and any description are KEGG's general ones. This genome's genes are matched to them by orthology.

Reaction sequence 1:
1) UDP => dUDP. dUDP + Thioredoxin disulfide + H2O <=> Thioredoxin + UDP (R02018, EC 1.17.4.1). Catalysed by ribonucleoside-diphosphate reductase alpha chain: BTH_I1153, BTH_II1936, BTH_II2313; ribonucleoside-diphosphate reductase beta chain: BTH_I1154.
2) dUDP <=> dUTP. ATP + dUDP <=> ADP + dUTP (R02331, EC 2.7.4.6). Catalysed by nucleoside-diphosphate kinase: BTH_I2231.
3) dUTP => dUMP. dUTP + H2O <=> dUMP + Diphosphate (R02100, EC 3.6.1.23). Catalysed by dUTP diphosphatase: BTH_I0767.
4) dUMP => dTMP. dUMP + 5,10-Methylenetetrahydrofolate <=> Dihydrofolate + dTMP (R02101, EC 2.1.1.45). Catalysed by thymidylate synthase: thyA (BTH_I1680), BTH_II1303.
5) dTMP => dTDP. ATP + dTMP <=> ADP + dTDP (R02094, EC 2.7.4.9). Catalysed by dTMP kinase: tmk (BTH_I2154).
6) dTDP <=> dTTP. ATP + dTDP <=> ADP + dTTP (R02093, EC 2.7.4.6). Catalysed by nucleoside-diphosphate kinase: BTH_I2231.

Reaction sequence 2:
1) UMP <=> UDP. ATP + UMP <=> ADP + UDP (R00158, EC 2.7.4.22). Catalysed by uridylate kinase: pyrH (BTH_I2029).
2) UDP <=> UTP. ATP + UDP <=> ADP + UTP (R00156, EC 2.7.4.6). Catalysed by nucleoside-diphosphate kinase: BTH_I2231.
3) UTP => CTP. ATP + UTP + Ammonia <=> ADP + Orthophosphate + CTP (R00571, EC 6.3.4.2). Catalysed by CTP synthase: pyrG (BTH_I1892). Alternatively: ATP + UTP + L-Glutamine + H2O <=> ADP + Orthophosphate + CTP + L-Glutamate (R00573, EC 6.3.4.2). Catalysed by CTP synthase: pyrG.
4) CTP <=> CDP. ATP + CDP <=> ADP + CTP (R00570, EC 2.7.4.6). Catalysed by nucleoside-diphosphate kinase: BTH_I2231.

Reaction sequence 3:
1) ADP => dADP. dADP + Thioredoxin disulfide + H2O <=> Thioredoxin + ADP (R02017, EC 1.17.4.1). Catalysed by ribonucleoside-diphosphate reductase alpha chain: BTH_I1153, BTH_II1936, BTH_II2313; ribonucleoside-diphosphate reductase beta chain: BTH_I1154.
2) dADP => dATP. ATP + dADP <=> ADP + dATP (R01137, EC 2.7.4.6). Catalysed by nucleoside-diphosphate kinase: BTH_I2231.
3) New starting compound: GDP => dGDP. dGDP + Thioredoxin disulfide + H2O <=> GDP + Thioredoxin (R02019, EC 1.17.4.1). Catalysed by ribonucleoside-diphosphate reductase alpha chain: BTH_I1153, BTH_II1936, BTH_II2313; ribonucleoside-diphosphate reductase beta chain: BTH_I1154.
4) dGDP => dGTP. ATP + dGDP <=> ADP + dGTP (R01857, EC 2.7.4.6). Catalysed by nucleoside-diphosphate kinase: BTH_I2231.
5) New starting compound: CDP => dCDP. dCDP + Thioredoxin disulfide + H2O <=> Thioredoxin + CDP (R02024, EC 1.17.4.1). Catalysed by ribonucleoside-diphosphate reductase alpha chain: BTH_I1153, BTH_II1936, BTH_II2313; ribonucleoside-diphosphate reductase beta chain: BTH_I1154.
6) dCDP <=> dCTP. ATP + dCDP <=> ADP + dCTP (R02326, EC 2.7.4.6). Catalysed by nucleoside-diphosphate kinase: BTH_I2231.
7) New starting compound: UDP => dUDP. Reaction R02018 (BTH_I1153, BTH_II1936, BTH_II2313, BTH_I1154), as in step 1 of reaction sequence 1.
8) dUDP <=> dUTP. Reaction R02331 (BTH_I2231), as in step 2 of reaction sequence 1.

Reaction sequence 4:
1) L-Glutamine => Carbamoyl phosphate. 2 ATP + L-Glutamine + HCO3- + H2O <=> 2 ADP + Orthophosphate + L-Glutamate + Carbamoyl phosphate (R00575, EC 6.3.5.5). Catalysed by carbamoyl-phosphate synthase large subunit: carB (BTH_I2781); carbamoyl-phosphate synthase small subunit: carA (BTH_I2783).
2) Carbamoyl phosphate => N-Carbamoyl-L-aspartate. Carbamoyl phosphate + L-Aspartate <=> Orthophosphate + N-Carbamoyl-L-aspartate (R01397, EC 2.1.3.2). Catalysed by aspartate carbamoyltransferase catalytic subunit: pyrB-1 (BTH_I1465), pyrB-2 (BTH_II1204).
3) N-Carbamoyl-L-aspartate <=> (S)-Dihydroorotate. (S)-Dihydroorotate + H2O <=> N-Carbamoyl-L-aspartate (R01993, EC 3.5.2.3). Catalysed by dihydroorotase: pyrC (BTH_I1230), BTH_I1466.
4) (S)-Dihydroorotate <=> Orotate. (S)-Dihydroorotate + Quinone <=> Orotate + Hydroquinone (R01868, EC 1.3.5.2). Catalysed by dihydroorotate dehydrogenase: pyrD (BTH_I2511).
5) Orotate + 5-Phospho-alpha-D-ribose 1-diphosphate <=> Orotidine 5'-phosphate. Orotidine 5'-phosphate + Diphosphate <=> Orotate + 5-Phospho-alpha-D-ribose 1-diphosphate (R01870, EC 2.4.2.10). Catalysed by orotate phosphoribosyltransferase: BTH_I3111.
6) Orotidine 5'-phosphate => UMP. Orotidine 5'-phosphate <=> UMP + CO2 (R00965, EC 4.1.1.23). Catalysed by orotidine-5'-phosphate decarboxylase: pyrF (BTH_I1184).

Further reactions:
  3-Ureidopropionate => beta-Alanine. 3-Ureidopropionate + H2O <=> beta-Alanine + CO2 + Ammonia (R00905, EC 3.5.1.6). Catalysed by beta-ureidopropionase / N-carbamoyl-L-amino-acid hydrolase: BTH_II1546.
  (R)-3-Ureidoisobutyrate => (R)-3-Amino-2-methylpropanoate. (R)-3-Ureidoisobutyrate + H2O <=> (R)-3-Amino-2-methylpropanoate + CO2 + Ammonia (R04666, EC 3.5.1.6). Catalysed by beta-ureidopropionase / N-carbamoyl-L-amino-acid hydrolase: BTH_II1546.
  3-Oxopropanoate => 3-Hydroxypropanoate. 3-Hydroxypropanoate + NADP+ <=> 3-Oxopropanoate + NADPH + H+ (R09289, EC 1.1.1.-). Catalysed by 3-hydroxypropanoate dehydrogenase: BTH_II1507; 3-hydroxy acid dehydrogenase / malonic semialdehyde reductase: BTH_I1378.
  Uracil => UMP. UMP + Diphosphate <=> Uracil + 5-Phospho-alpha-D-ribose 1-diphosphate (R00966, EC 2.4.2.9). Catalysed by uracil phosphoribosyltransferase: upp (BTH_I1016); pyrimidine operon attenuation protein / uracil phosphoribosyltransferase: BTH_I1464.
  UMP => Uridine. UMP + H2O <=> Uridine + Orthophosphate (R00963, EC 3.1.3.5). Catalysed by 5'/3'-nucleotidase: surE (BTH_I2223).
  dUMP => dUDP. ATP + dUMP <=> ADP + dUDP (R02098, EC 2.7.4.9). Catalysed by dTMP kinase: tmk.
  dUMP => Deoxyuridine. dUMP + H2O <=> Deoxyuridine + Orthophosphate (R02102, EC 3.1.3.5). Catalysed by 5'/3'-nucleotidase: surE.
  Deoxyuridine <=> Uracil. Deoxyuridine + Orthophosphate <=> Uracil + 2-Deoxy-D-ribose 1-phosphate (R02484, EC 2.4.2.4). Catalysed by thymidine phosphorylase: BTH_II0412.
  dTMP => Thymidine. dTMP + H2O <=> Thymidine + Orthophosphate (R01569, EC 3.1.3.5). Catalysed by 5'/3'-nucleotidase: surE.
  Thymidine <=> Thymine + 2-Deoxy-D-ribose 1-phosphate. Thymidine + Orthophosphate <=> Thymine + 2-Deoxy-D-ribose 1-phosphate (R01570, EC 2.4.2.4). Catalysed by thymidine phosphorylase: BTH_II0412.
  dTTP => dTMP. dTTP + H2O <=> dTMP + Diphosphate (R11323, EC 3.6.1.-). Catalysed by nucleoside triphosphate pyrophosphatase: maf (BTH_I1009).
  UTP => UMP. UTP + H2O <=> UMP + Diphosphate (R00662, EC 3.6.1.-). Catalysed by nucleoside triphosphate pyrophosphatase: maf.
  UTP => dUTP. UTP + Formate <=> dUTP + CO2 + H2O (R11635, EC 1.1.98.6). Catalysed by ribonucleoside-triphosphate reductase (formate): BTH_I1809.
  CTP => CMP. CTP + H2O <=> CMP + Diphosphate (R00515, EC 3.6.1.-). Catalysed by nucleoside triphosphate pyrophosphatase: maf.
  Cytosine => Uracil. Cytosine + H2O <=> Uracil + Ammonia (R00974, EC 3.5.4.1). Catalysed by cytosine/creatinine deaminase: BTH_II1639.
  CMP => Cytidine. CMP + H2O <=> Cytidine + Orthophosphate (R00511, EC 3.1.3.5). Catalysed by 5'/3'-nucleotidase: surE.
  CMP <=> CDP. ATP + CMP <=> ADP + CDP (R00512, EC 2.7.4.25). Catalysed by CMP/dCMP kinase: cmk (BTH_I1637).
  dCMP => Deoxycytidine. dCMP + H2O <=> Deoxycytidine + Orthophosphate (R01664, EC 3.1.3.5). Catalysed by 5'/3'-nucleotidase: surE.
  dCMP <=> dCDP. ATP + dCMP <=> ADP + dCDP (R01665, EC 2.7.4.25). Catalysed by CMP/dCMP kinase: cmk.
  2'-Deoxy-5-hydroxymethylcytidine-5'-diphosphate => 2'-Deoxy-5-hydroxymethylcytidine-5'-triphosphate. 2'-Deoxy-5-hydroxymethylcytidine-5'-diphosphate + ATP <=> 2'-Deoxy-5-hydroxymethylcytidine-5'-triphosphate + ADP (R00139, EC 2.7.4.6). Catalysed by nucleoside-diphosphate kinase: BTH_I2231.
  Deoxycytidine => Deoxyuridine. Deoxycytidine + H2O <=> Deoxyuridine + Ammonia (R02485, EC 3.5.4.5). Catalysed by cytidine deaminase: cdd (BTH_II0413).
  dCTP => dUTP. dCTP + H2O <=> dUTP + Ammonia (R02325, EC 3.5.4.13). Catalysed by dCTP deaminase: dcd (BTH_I0860).
  Cytidine => Uridine. Cytidine + H2O <=> Uridine + Ammonia (R01878, EC 3.5.4.5). Catalysed by cytidine deaminase: cdd.
  CTP => dCTP. CTP + Formate <=> dCTP + CO2 + H2O (R11636, EC 1.1.98.6). Catalysed by ribonucleoside-triphosphate reductase (formate): BTH_I1809.
  5-Methylcytosine => Thymine. 5-Methylcytosine + H2O <=> Thymine + Ammonia (R01411, EC 3.5.4.1). Catalysed by cytosine/creatinine deaminase: BTH_II1639.
  2',3'-Cyclic UMP => 3'-UMP. 2',3'-Cyclic UMP + H2O <=> 3'-UMP (R03538, EC 3.1.4.16). Catalysed by 2',3'-cyclic-nucleotide 2'-phosphodiesterase / 3'-nucleotidase: BTH_I0372.
  3'-UMP => Uridine. 3'-UMP + H2O <=> Uridine + Orthophosphate (R01877, EC 3.1.3.6). Catalysed by 2',3'-cyclic-nucleotide 2'-phosphodiesterase / 3'-nucleotidase: BTH_I0372; 5'/3'-nucleotidase: surE.
  2',3'-Cyclic CMP => 3'-CMP. 2',3'-Cyclic CMP + H2O <=> 3'-CMP (R03929, EC 3.1.4.16). Catalysed by 2',3'-cyclic-nucleotide 2'-phosphodiesterase / 3'-nucleotidase: BTH_I0372.
  3'-CMP => Cytidine. 3'-CMP + H2O <=> Cytidine + Orthophosphate (R02370, EC 3.1.3.6). Catalysed by 2',3'-cyclic-nucleotide 2'-phosphodiesterase / 3'-nucleotidase: BTH_I0372; 5'/3'-nucleotidase: surE.

Name of this pathway: Pyrimidine metabolism - Burkholderia thailandensis E264
KEGG pathway bte00240
Class: Metabolism > Nucleotide metabolism

Modules complete in this genome:
  Pyrimidine ribonucleotide biosynthesis, UMP => UDP/UTP,CDP/CTP (M00052)
  Deoxyribonucleotide biosynthesis, ADP/GDP/CDP/UDP => dATP/dGTP/dCTP/dUTP (M00053)
  Pyrimidine deoxyribonucleotide biosynthesis, UDP => dTTP (M00938)
